Cardiolipin Biosynthesis CL(a-13:0/i-24:0/18:2(9Z,11Z)/i-20:0) (SMP0048814, PW049722)

Organism: Homo sapiens
Category: Disease

Description
Cardiolipin (CL) is an important component of the inner mitochondrial membrane where it constitutes about 20% of the total lipid composition. It is essential for the optimal function of numerous enzymes that are involved in mitochondrial energy metabolism. (Wikipedia) Cardiolipin biosynthesis occurs mainly in the mitochondria, but there also exists an alternative synthesis route for CDP-diacylglycerol that takes place in the endoplasmic reticulum. This second route may supplement this pathway. All membrane-localized enzymes are coloured dark green in the image. First, dihydroxyacetone phosphate (or glycerone phosphate) from glycolysis is used by the cytosolic enzyme glycerol-3-phosphate dehydrogenase [NAD(+)] to synthesize sn-glycerol 3-phosphate. Second, the mitochondrial outer membrane enzyme glycerol-3-phosphate acyltransferase esterifies an acyl-group to the sn-1 position of sn-glycerol 3-phosphate to form 1-acyl-sn-glycerol 3-phosphate (lysophosphatidic acid or LPA). Third, the enzyme 1-acyl-sn-glycerol-3-phosphate acyltransferase converts LPA into phosphatidic acid (PA or 1,2-diacyl-sn-glycerol 3-phosphate) by esterifying an acyl-group to the sn-2 position of the glycerol backbone. PA is then transferred to the inner mitochondrial membrane to continue cardiolipin synthesis. Fourth, magnesium-dependent phosphatidate cytidylyltransferase catalyzes the conversion of PA into CDP-diacylglycerol. Fifth, CDP-diacylglycerol--glycerol-3-phosphate 3-phosphatidyltransferase synthesizes phosphatidylglycerophosphate (PGP). Sixth, phosphatidylglycerophosphatase and protein-tyrosine phosphatase dephosphorylates PGP to form phosphatidylglycerol (PG). Last, cardiolipin synthase catalyzes the synthesis of cardiolipin by transferring a phosphatidyl group from a second CDP-diacylglycerol to PG. It requires a divalent metal cation cofactor. Newly synthesized cardiolipins undergo remodeling, a process carried out by the enzyme tafazzin. A mutated tafazzin gene disrupts this post-synthetic remodeling and causes Barth syndrome (BTHS), an X-linked human disease (PMID: 16973164). BTHS patients seem to lack acyl specificity and consequently, many potential cardiolipin species can exist (PMID: 16226238).

Steps
1. NADH + Dihydroxyacetone phosphate + Hydrogen Ion => NAD + Glycerol 3-phosphate; catalysed by Glycerol-3-phosphate dehydrogenase [NAD(+)], cytoplasmic (GPD1)
2. Anteisotridecanoyl-CoA + Glycerol 3-phosphate => Coenzyme A + LPA(a-13:0/0:0); catalysed by Glycerol-3-phosphate acyltransferase 1, mitochondrial (GPAM)
3. Isotetracosanoyl-CoA + LPA(a-13:0/0:0) => Coenzyme A + PA(a-13:0/i-24:0); catalysed by 1-acyl-sn-glycerol-3-phosphate acyltransferase epsilon (AGPAT5)
4. PA(a-13:0/i-24:0) + Cytidine triphosphate => CDP-DG(a-13:0/i-24:0) + Pyrophosphate; catalysed by Phosphatidate cytidylyltransferase 2 (CDS2); EC 2.7.7.41
5. CDP-DG(a-13:0/i-24:0) + Glycerol 3-phosphate => Cytidine monophosphate + PGP(a-13:0/i-24:0); catalysed by CDP-diacylglycerol--glycerol-3-phosphate 3-phosphatidyltransferase, mitochondrial (PGS1); EC 2.7.8.5
6. Water + PGP(a-13:0/i-24:0) => PG(a-13:0/i-24:0) + Phosphate; catalysed by Phosphatidylglycerophosphatase and protein-tyrosine phosphatase 1 (PTPMT1)
7. PG(a-13:0/i-24:0) + CDP-DG(18:2(9Z,11Z)/i-20:0) => Cytidine monophosphate + CL(a-13:0/i-24:0/18:2(9Z,11Z)/i-20:0); catalysed by Cardiolipin synthase (CRLS1)

Linked pathways
Glycolysis via Dihydroxyacetone phosphate

Proteins
Phosphatidate cytidylyltransferase 2 (CDS2, O95674); Cardiolipin synthase (CRLS1, Q9UJA2); CDP-diacylglycerol--glycerol-3-phosphate 3-phosphatidyltransferase, mitochondrial (PGS1, Q32NB8); Glycerol-3-phosphate acyltransferase 1, mitochondrial (GPAM, Q9HCL2); Glycerol-3-phosphate dehydrogenase [NAD(+)], cytoplasmic (GPD1, P21695); Phosphatidylglycerophosphatase and protein-tyrosine phosphatase 1 (PTPMT1, Q8WUK0); 1-acyl-sn-glycerol-3-phosphate acyltransferase epsilon (AGPAT5, Q9NUQ2)

Metabolites
Anteisotridecanoyl-CoA; CDP-DG(18:2(9Z,11Z)/i-20:0); CDP-DG(a-13:0/i-24:0); CL(a-13:0/i-24:0/18:2(9Z,11Z)/i-20:0); Coenzyme A; Cytidine monophosphate; Cytidine triphosphate; Dihydroxyacetone phosphate; Glycerol 3-phosphate; Hydrogen Ion; Isotetracosanoyl-CoA; LPA(a-13:0/0:0); NAD; NADH; PA(a-13:0/i-24:0); PG(a-13:0/i-24:0); PGP(a-13:0/i-24:0); Phosphate; Pyrophosphate; Water

References
PMID 16678169, PMID 21173190, PMID 22409430, PMID 18238778, PMID 16460752, PMID 24549054, PMID 7772607, PMID 14702039, PMID 17974005